Roseibacterium-elongatum (paromita98/RECONSTRUCTION-OF-GENOME-SCALE-METABOLIC-MODEL): norspermidine biosynthesis
Organism: Roseicyclus elongatus
3 reactions and 2 genes.

reaction | equation | compartment | EC | gene rule | PMID
rxn00337_c0: ATP:L-aspartate 4-phosphotransferase | ATP + L-Aspartate <-> ADP + 4-Phospho-L-aspartate | cytosol | 2.7.2.4 | NZ_CP004372_1_100145_101353 | -
rxn01643_c0: L-Aspartate-4-semialdehyde:NADP+ oxidoreductase (phosphorylating) | Phosphate + NADP + L-Aspartate4-semialdehyde <-> H+ + NADPH + 4-Phospho-L-aspartate | cytosol | 1.2.1.11 | NZ_CP004372_1_1212435_1211443 | -
rxn04786_c0: L-2,4-diaminobutyrate:2-oxoglutarate 4-aminotransferase | L-Glutamate + L-Aspartate4-semialdehyde <-> 2-Oxoglutarate + L-2,4-Diaminobutyrate | cytosol | 2.6.1.76 | - | -